Glycolysis / Gluconeogenesis in Brevibacterium casei S18
Subsystem of EMBL GEMs Brevibacterium casei S18, a genome-scale metabolic model of Brevibacterium casei S18. It holds 17 reactions and 24 genes.
The model file names no subsystems; reactions are grouped by the subsystem or pathway that their identifiers have in BiGG, VMH, KEGG or MetaCyc, so a group may be only a fragment of its pathway.

reaction | equation | compartment | EC | gene rule | PMID
ALCD2y: Alcohol dehydrogenase (ethanol, NADP) | Ethanol + Nicotinamide adenine dinucleotide phosphate <-> Acetaldehyde + H+ + Nicotinamide adenine dinucleotide phosphate - reduced | cytosol | 1.1.1.1, 1.1.1.184, 1.1.1.2 | WP_009379806.1 or WP_009380155.1 | -
ENO: Enolase | D-Glycerate 2-phosphate <-> H2O + Phosphoenolpyruvate | cytosol | 4.2.1.11 | WP_009374425.1 | -
PYK: Pyruvate kinase | ADP + H+ + Phosphoenolpyruvate -> ATP + Pyruvate | cytosol | 2.7.1.40 | pyk or fabF | -
FBA: Fructose-bisphosphate aldolase | D-Fructose 1,6-bisphosphate <-> Dihydroxyacetone phosphate + Glyceraldehyde 3-phosphate | cytosol | 4.1.2.13 | WP_009376533.1 or fbaA | -
TPI: Triose-phosphate isomerase | Dihydroxyacetone phosphate <-> Glyceraldehyde 3-phosphate | cytosol | 5.3.1.1 | I6G93_RS17600 or WP_009377207.1 or WP_009380092.1 | -
GAPD: Glyceraldehyde-3-phosphate dehydrogenase | Glyceraldehyde 3-phosphate + Nicotinamide adenine dinucleotide + Phosphate <-> 3-Phospho-D-glyceroyl phosphate + H+ + Nicotinamide adenine dinucleotide - reduced | cytosol | 1.2.1.59 | WP_009377090.1 or gap or WP_009381013.1 | -
GAPDi_nadp: Glyceraldehyde-3-phosphate dehydrogenase (NAD(P)+) (phosphorylating) | 3-Phospho-D-glyceroyl phosphate + H+ + Nicotinamide adenine dinucleotide phosphate - reduced -> Glyceraldehyde 3-phosphate + Nicotinamide adenine dinucleotide phosphate + Phosphate | cytosol | 1.2.1.59 | gap | -
PGK: Phosphoglycerate kinase | 3-Phospho-D-glycerate + ATP <-> 3-Phospho-D-glyceroyl phosphate + ADP | cytosol | 2.7.2.3 | I6G93_RS17600 | -
FBP: Fructose-bisphosphatase | D-Fructose 1,6-bisphosphate + H2O -> D-Fructose 6-phosphate + Phosphate | cytosol | 3.1.3.11 | WP_009375253.1 or WP_040340925.1 | -
PGI: Glucose-6-phosphate isomerase | D-Glucose 6-phosphate <-> D-Fructose 6-phosphate | cytosol | 5.3.1.9 | I6G93_RS04595 | -
GCCc: Glycine-cleavage complex | Nicotinamide adenine dinucleotide + Dihydrolipolprotein -> H+ + Nicotinamide adenine dinucleotide - reduced + Lipoylprotein | cytosol | 1.8.1.4 | - | -
HEX1: Hexokinase (D-glucose:ATP) | ATP + D-Glucose -> ADP + D-Glucose 6-phosphate + H+ | cytosol | 2.7.1.2 | WP_009376536.1 or WP_009380460.1 or WP_081591016.1 | -
PEPCK_re: PEPCK re | GTP + Oxaloacetate -> CO2 + GDP + Phosphoenolpyruvate | cytosol | 4.1.1.32 | WP_009381071.1 | -
PGM: Phosphoglycerate mutase | D-Glycerate 2-phosphate <-> 3-Phospho-D-glycerate | cytosol | 5.4.2.12 | WP_009377327.1 or I6G93_RS09885 or WP_009380900.1 | -
GLCP: Glycogen phosphorylase | Glycogen + Phosphate -> D-Glucose 1-phosphate | cytosol | - | - | -
GLGC: Glucose-1-phosphate adenylyltransferase | ATP + D-Glucose 1-phosphate + H+ -> ADPglucose + Diphosphate | cytosol | 2.7.7.27 | WP_040341237.1 | -
GLCS1: Glycogen synthase (ADPGlc) | ADPglucose -> ADP + Glycogen + H+ | cytosol | 2.4.1.21 | - | -